One subsystem of SRR9220419.asm1 (Gibbons-Lab/2021_microbiome_course_data), a genome-scale metabolic model of an organism or community that the file does not name: 78 reactions and 61 genes.
The model file names no subsystems; reactions are grouped by the subsystem or pathway that their identifiers have in BiGG, VMH, KEGG or MetaCyc, so a group may be only a fragment of its pathway.

- 4-amino-4-deoxychorismate → 4-Aminobenzoate + H+ + Pyruvate in the cytosol. 4-aminobenzoate synthase (EC 4.1.3.38), encoded by k141_38_82.
- 4-Aminobenzoate + 6-hydroxymethyl-dihydropterin pyrophosphate → Dihydropteroate + Diphosphate in the cytosol. Dihydropteroate synthase (EC 2.5.1.15), encoded by k141_57_78.
- ATP + Dihydropteroate + L-Glutamate → ADP + 7,8-Dihydrofolate + H+ + Phosphate in the cytosol. Dihydrofolate synthase (EC 6.3.2.12, 6.3.2.17), encoded by k141_27_2.
- 7,8-Dihydrofolate + H+ + NADPH ⇌ NADP+ + 5,6,7,8-Tetrahydrofolate in the cytosol. Dihydrofolate reductase (EC 1.5.1.3), encoded by k141_38_102 or k141_45_19 or k141_57_78.
- Glyceraldehyde 3-phosphate + H+ + Pyruvate → CO2 + 1-deoxy-D-xylulose 5-phosphate in the cytosol. 1-deoxy-D-xylulose 5-phosphate synthase (EC 2.2.1.7), encoded by k141_35_109.
- 1-deoxy-D-xylulose 5-phosphate + H+ + NADPH → 2-C-methyl-D-erythritol 4-phosphate + NADP+ in the cytosol. 1-deoxy-D-xylulose reductoisomerase (EC 1.1.1.267), encoded by k141_61_103.
- 2-Demethylmenaquinol 8 + S-Adenosyl-L-methionine → S-Adenosyl-L-homocysteine + H+ + Menaquinol 8 in the cytosol. S-adenosylmethione:2-demthylmenaquinole methyltransferase (menaquinone 8) (EC 2.1.1.163), no gene assigned.
- 5-amino-1-(5-phospho-D-ribosyl)imidazole + H2O + NAD+ → 4-Amino-2-methyl-5-phosphomethylpyrimidine + 2 Formate + 3 H+ + NADH in the cytosol. 4-amino-2-methyl-5-phosphomethylpyrimidine synthetase, encoded by k141_44_33.
- 4-Amino-2-methyl-5-phosphomethylpyrimidine + ATP → 2-Methyl-4-amino-5-hydroxymethylpyrimidine diphosphate + ADP in the cytosol. Phosphomethylpyrimidine kinase (EC 2.7.4.7), encoded by k141_44_34.
- 2-Methyl-4-amino-5-hydroxymethylpyrimidine diphosphate + H2O → 4-Amino-2-methyl-5-phosphomethylpyrimidine + H+ + Phosphate in the cytosol. 2-Methyl-4-amino-5-hydroxymethylpyrimidine diphosphatase, encoded by k141_49_29.
- 2-Methyl-4-amino-5-hydroxymethylpyrimidine diphosphate + 4-Methyl-5-(2-phosphoethyl)-thiazole + H+ → Diphosphate + Thiamin monophosphate in the cytosol. Thiamine-phosphate diphosphorylase (EC 2.5.1.3), encoded by k141_17_36 or k141_44_34.
- ATP + Thiamin monophosphate → ADP + Thiamine diphosphate in the cytosol. Thiamine-phosphate kinase (EC 2.7.4.16), encoded by k141_61_121.
- H2O + Thiamine diphosphate → H+ + Phosphate + Thiamin monophosphate in the cytosol. Thiamin pyrophosphatase (EC 3.6.1.-, 3.6.1.15), encoded by k141_35_155.
- L-Aspartate + Ubiquinone-8 → H+ + Iminoaspartate + Ubiquinol-8 in the cytosol. L-aspartate oxidase, encoded by k141_39_72.
- Dihydroxyacetone phosphate + Iminoaspartate → 2 H2O + Phosphate + Quinolinate in the cytosol. Quinolinate synthase (EC 2.5.1.72), encoded by k141_39_73.
- 2 H+ + 5-Phospho-alpha-D-ribose 1-diphosphate + Quinolinate → CO2 + Nicotinate D-ribonucleotide + Diphosphate in the cytosol. Nicotinate-nucleotide diphosphorylase (carboxylating) (EC 2.4.2.19), encoded by k141_39_71.
- L-Aspartate + Menaquinone 8 → H+ + Iminoaspartate + Menaquinol 8 in the cytosol. L-aspartate oxidase, encoded by k141_39_72.
- L-Aspartate + Fumarate → H+ + Iminoaspartate + Succinate in the cytosol. L-aspartate oxidase (EC 1.5.99), encoded by k141_39_72.
- L-Aspartate + O2 → Hydrogen peroxide + H+ + Iminoaspartate in the cytosol. L-aspartate oxidase (EC 1.4.3.16), encoded by k141_39_72.
- 4-(cytidine 5'-diphospho)-2-C-methyl-D-erythritol + ATP → 2-phospho-4-(cytidine 5'-diphospho)-2-C-methyl-D-erythritol + ADP + H+ in the cytosol. 4-(cytidine 5'-diphospho)-2-C-methyl-D-erythritol kinase (EC 2.7.1.148), encoded by k141_35_158.
- 2-phospho-4-(cytidine 5'-diphospho)-2-C-methyl-D-erythritol → 2-C-methyl-D-erythritol 2,4-cyclodiphosphate + CMP in the cytosol. 2-C-methyl-D-erythritol 2,4-cyclodiphosphate synthase (EC 4.6.1.12), encoded by k141_35_173.
- 2-C-methyl-D-erythritol 2,4-cyclodiphosphate + NADH → 1-hydroxy-2-methyl-2-(E)-butenyl 4-diphosphate + H2O + NAD+ in the cytosol. 2C-methyl-D-erythritol 2,4 cyclodiphosphate dehydratase, encoded by k141_61_105.
- 1-hydroxy-2-methyl-2-(E)-butenyl 4-diphosphate + H+ + NADH → Dimethylallyl diphosphate + H2O + NAD+ in the cytosol. 1-hydroxy-2-methyl-2-(E)-butenyl 4-diphosphate reductase (dmpp) (EC 1.17.1.2), encoded by k141_25_16 or k141_44_20.
- Dimethylallyl diphosphate + Isopentenyl diphosphate → Geranyl diphosphate + Diphosphate in the cytosol. Dimethylallyltranstransferase (EC 2.5.1.1), encoded by k141_54_13.
- Geranyl diphosphate + Isopentenyl diphosphate → Farnesyl diphosphate + Diphosphate in the cytosol. Geranyltranstransferase (EC 2.5.1.10), encoded by k141_54_13 or k141_61_101.
- Farnesyl diphosphate + 5 Isopentenyl diphosphate → All-trans-Octaprenyl diphosphate + 5 Diphosphate in the cytosol. Octaprenyl pyrophosphate synthase (EC 2.5.1.90), encoded by k141_54_13.
- Farnesyl diphosphate + 8 Isopentenyl diphosphate + H+ → 8 Diphosphate + Undecaprenyl diphosphate in the cytosol. Undecaprenyl diphosphate synthase (EC 2.5.1.31), encoded by k141_61_101.
- 1-hydroxy-2-methyl-2-(E)-butenyl 4-diphosphate + H+ + NADH → H2O + Isopentenyl diphosphate + NAD+ in the cytosol. 1-hydroxy-2-methyl-2-(E)-butenyl 4-diphosphate reductase (ipdp) (EC 1.17.1.2), encoded by k141_25_16 or k141_44_20.
- ATP + GDP → AMP + H+ + Guanosine 3',5'-bis(diphosphate) in the cytosol. GDP diphosphokinase (EC 2.7.6.5), encoded by k141_45_7.
- H2O + Guanosine 3',5'-bis(diphosphate) → GDP + Diphosphate in the cytosol. Guanosine-3',5'-bis(diphosphate) 3'-diphosphatase (EC 3.1.7.2), encoded by k141_20_15 or k141_45_7.
- Oxidized glutathione + H+ + NADPH ⇌ 2 Reduced glutathione + NADP+ in the cytosol. Glutathione oxidoreductase (EC 1.8.1.7), no gene assigned.
- Reduced glutathione + H2O → Cys Gly + L-Glutamate in the periplasm. Glutathione hydralase (periplasmic) (EC 3.4.19.13), no gene assigned.
- GTP + H2O → 2-Amino-4-hydroxy-6-(erythro-1,2,3-trihydroxypropyl)dihydropteridine triphosphate + Formate + H+ in the cytosol. GTP cyclohydrolase I (EC 3.5.4.16), encoded by k141_31_6.
- 2-Amino-4-hydroxy-6-(erythro-1,2,3-trihydroxypropyl)dihydropteridine triphosphate + H2O → Dihydroneopterin monophosphate + H+ + Diphosphate in the cytosol. Dihydroneopterin triphosphate pyrophosphatase (EC 3.6.1.67), encoded by k141_0_41 or k141_35_59 or k141_36_47 or k141_36_73 or k141_57_47.
- Dihydroneopterin monophosphate + H2O → Dihydroneopterin + Phosphate in the cytosol. Dihydroneopterin monophosphate dephosphorylase (EC 3.6.1.-), encoded by k141_0_41 or k141_35_59 or k141_36_47 or k141_36_73.
- Dihydroneopterin ⇌ 6-hydroxymethyl dihydropterin + Glycolaldehyde in the cytosol. Dihydroneopterin aldolase reversible (EC 4.1.2.25), encoded by k141_50_85.
- 6-hydroxymethyl dihydropterin + ATP → 6-hydroxymethyl-dihydropterin pyrophosphate + AMP + H+ in the cytosol. 6-hydroxymethyl-dihydropterin pyrophosphokinase (EC 2.7.6.3), encoded by k141_57_78.
- ATP + GTP → AMP + Guanosine 3'-diphosphate 5'-triphosphate + H+ in the cytosol. GTP diphosphokinase (EC 2.7.6.5), encoded by k141_45_7.
- Guanosine 3'-diphosphate 5'-triphosphate + H2O → GTP + Diphosphate in the cytosol. Guanosine 3'-diphosphate 5'-triphosphate 3'-diphosphatase (EC 3.1.7.2), encoded by k141_20_15 or k141_45_7.
- 4-Methyl-5-(2-hydroxyethyl)-thiazole + ATP → 4-Methyl-5-(2-phosphoethyl)-thiazole + ADP + H+ in the cytosol. Hydroxyethylthiazole kinase (EC 2.7.1.50), encoded by k141_17_34 or k141_17_36.
- 4-Amino-5-hydroxymethyl-2-methylpyrimidine + ATP → 4-Amino-2-methyl-5-phosphomethylpyrimidine + ADP + H+ in the cytosol. Hydroxymethylpyrimidine kinase (ATP) (EC 2.7.1.49), encoded by k141_44_34.
- Chorismate ⇌ Isochorismate in the cytosol. Isochorismate synthase (EC 5.4.4.2), no gene assigned.
- H2O + Isochorismate → 2,3-Dihydro-2,3-dihydroxybenzoate + Pyruvate in the cytosol. Isochorismatase (EC 3.3.2.1), no gene assigned.
- 2,3-Dihydro-2,3-dihydroxybenzoate + NAD+ ⇌ 2,3-Dihydroxybenzoate + H+ + NADH in the cytosol. 2,3-dihydro-2,3-dihydroxybenzoate dehydrogenase (EC 1.3.1.28), encoded by k141_19_38 or k141_50_45.
- ATP + L-Threonine → ADP + H+ + L-Threonine O-3-phosphate in the cytosol. L threonine kinase (EC 2.7.1.177), encoded by k141_39_51.
- H+ + L-Threonine O-3-phosphate → D-1-Aminopropan-2-ol O-phosphate + CO2 in the cytosol. L threonine phosphate decarboxylase (EC 4.1.1.81), encoded by k141_38_44.
- 3-Methyl-2-oxobutanoate + H2O + 5,10-Methylenetetrahydrofolate → 2-Dehydropantoate + 5,6,7,8-Tetrahydrofolate in the cytosol. 3-methyl-2-oxobutanoate hydroxymethyltransferase (EC 2.1.2.11), no gene assigned.
- 2-Dehydropantoate + H+ + NADPH → NADP+ + (R)-Pantoate in the cytosol. 2-dehydropantoate 2-reductase (EC 1.1.1.169), encoded by k141_31_22.
- Beta-Alanine + ATP + (R)-Pantoate → AMP + H+ + (R)-Pantothenate + Diphosphate in the cytosol. Pantothenate synthase (EC 6.3.2.1), encoded by k141_25_18.
- ATP + (R)-Pantothenate → D-4'-Phosphopantothenate + ADP + H+ in the cytosol. Pantothenate kinase (EC 2.7.1.33), encoded by k141_35_123 or k141_57_80.
- D-4'-Phosphopantothenate + CTP + L-Cysteine → N-((R)-4-Phosphopantothenoyl)-L-cysteine + CMP + H+ + Diphosphate in the cytosol. Phosphopantothenate-cysteine ligase (EC 6.3.2.5), encoded by k141_25_7.
- N-((R)-4-Phosphopantothenoyl)-L-cysteine + H+ → CO2 + Pantetheine 4'-phosphate in the cytosol. Phosphopantothenoylcysteine decarboxylase (EC 4.1.1.36), encoded by k141_25_7.
- ATP + H+ + Pantetheine 4'-phosphate → Dephospho-CoA + Diphosphate in the cytosol. Pantetheine-phosphate adenylyltransferase (EC 2.7.7.3), encoded by k141_38_114.
- ATP + Dephospho-CoA → ADP + CoA + H+ in the cytosol. Dephospho-CoA kinase (EC 2.7.1.24), no gene assigned.
- H2O + NAD+ → AMP + 2 H+ + NMN in the cytosol. NAD diphosphatase (EC 3.6.1.22, 3.6.1.9), encoded by k141_41_55.
- ATP + H+ + NMN → NAD+ + Diphosphate in the cytosol. Nicotinamide-nucleotide adenylyltransferase (EC 2.7.7.1, 2.7.7.18), encoded by k141_61_76.
- ATP + NAD+ → ADP + H+ + NADP+ in the cytosol. NAD kinase (EC 2.7.1.23), encoded by k141_38_72.
- H2O + NAD+ → ADPribose + H+ + Nicotinamide in the cytosol. NAD nucleosidase (EC 3.2.2.5, 3.2.2.6, 3.5.1.-), no gene assigned.
- ATP + Deamino-NAD+ + Ammonium → AMP + H+ + NAD+ + Diphosphate in the cytosol. NAD synthase (nh3) (EC 6.3.1.5, 6.3.5.1), encoded by k141_32_27.
- ATP + H2O + Nicotinate + 5-Phospho-alpha-D-ribose 1-diphosphate → ADP + Nicotinate D-ribonucleotide + Phosphate + Diphosphate in the cytosol. Nicotinic acid mononucleotide pyrophosphorylase (EC 6.3.4.21), encoded by k141_47_12.
- O-Succinylbenzoyl-CoA → CoA + 1,4-Dihydroxy-2-naphthoate in the cytosol. Naphthoate synthase (EC 4.1.3.36), no gene assigned.
- Dihydroxyacetone phosphate + L-Glutamine + D-Ribulose 5-phosphate → L-Glutamate + 3 H2O + H+ + Phosphate + Pyridoxal 5'-phosphate in the cytosol. PDBL_3, encoded by k141_17_10 and k141_17_11.
- ATP + L-Glutamate + TRNA (Glu) → AMP + L-Glutamyl-tRNA(Glu) + Diphosphate in the cytosol. Glutamyl-tRNA synthetase (EC 6.1.1.17, 6.1.1.24), encoded by k141_38_33.
- L-Glutamyl-tRNA(Glu) + H+ + NADPH → L-Glutamate 1-semialdehyde + NADP+ + TRNA (Glu) in the cytosol. Glutamyl-tRNA reductase (EC 1.2.1.70), no gene assigned.
- L-Glutamate 1-semialdehyde + H2O + NADP+ → L-Glutamate + 2 H+ + NADPH in the cytosol. GSEALD, no gene assigned.
- L-Glutamate + 2-Oxo-3-hydroxy-4-phosphobutanoate ⇌ 2-Oxoglutarate + O-Phospho-4-hydroxy-L-threonine in the cytosol. O-Phospho-4-hydroxy-L-threonine:2-oxoglutarate aminotransferase (EC 2.6.1.52), encoded by k141_47_26.
- H2O + O-Phospho-4-hydroxy-L-threonine → 4-Hydroxy-L-threonine + Phosphate in the cytosol. 4-Hydroxy-L-threonine synthase (EC 4.2.3.1), encoded by k141_35_80.
- 4-Hydroxy-L-threonine + ATP → ADP + H+ + O-Phospho-4-hydroxy-L-threonine in the cytosol. 4-Hydroxy-L-threonine kinase (EC 2.7.1), encoded by k141_35_79.
- Glyceraldehyde 3-phosphate + L-Glutamine + D-Ribulose 5-phosphate ⇌ L-Glutamate + 3 H2O + H+ + Phosphate + Pyridoxal 5'-phosphate in the cytosol. Pyridoxal 5-phosphate synthase (EC 4.3.3.6), encoded by k141_17_10 or (k141_17_10 and k141_17_11).
- H2O + Pyridoxal 5'-phosphate → Phosphate + Pyridoxal in the cytosol. Pyridoxal 5-phosphate phosphatase (EC 3.1.3.74), encoded by k141_31_41 or k141_49_29.
- Dihydroxyacetone phosphate + L-Glutamine + Alpha-D-Ribose 5-phosphate → L-Glutamate + 3 H2O + H+ + Phosphate + Pyridoxal 5'-phosphate in the cytosol. PDBL_4, encoded by k141_17_10 and k141_17_11.
- H2O + O2 + Pyridoxamine 5'-phosphate → Hydrogen peroxide + Ammonium + Pyridoxal 5'-phosphate in the cytosol. Pyridoxamine 5'-phosphate oxidase (EC 1.4.3.5), encoded by k141_54_21.
- ATP + Riboflavin C17H20N4O6 → ADP + FMN C17H19N4O9P + H+ in the cytosol. Riboflavin kinase (EC 2.7.1.26), encoded by k141_48_30.
- ATP + FMN C17H19N4O9P + H+ → FAD + Diphosphate in the cytosol. FMN adenylyltransferase (EC 2.7.7.2), encoded by k141_48_30.
- FMN C17H19N4O9P + H+ + NADPH → Reduced FMN + NADP+ in the cytosol. FMN reductase (EC 1.5.1.-, 1.5.1.38, 1.5.1.39), encoded by k141_17_40 or k141_17_88.
- Reduced FMN + NADH + O2 ⇌ H+ + Barbiturate + 5,6-Dimethylbenzimidazole + D-Erythrose 4-phosphate + H2O + NAD+ in the cytosol. MNXR18583, no gene assigned.
- D-Erythrose 4-phosphate + H2O + NAD+ ⇌ 4-Phospho-D-erythronate + 2 H+ + NADH in the cytosol. Erythrose 4-phosphate dehydrogenase (EC 1.2.1.72), encoded by k141_58_24.
- 4-Phospho-D-erythronate + NAD+ ⇌ H+ + NADH + 2-Oxo-3-hydroxy-4-phosphobutanoate in the cytosol. Erythronate 4-phosphate (4per) dehydrogenase (EC 1.1.1.290), encoded by k141_47_27.

Subsystem: Cofactor and Prosthetic Group Biosynthesis